AGORA2 Staphylococcus lugdunensis N920143: Lysine metabolism
Organism: Staphylococcus lugdunensis N920143
13 reactions and 17 genes.

1. Lysine biosynthesis AAA pathway 2/AcetylCoA to Lysine
   N2-Acetyl-L-aminoadipyl-delta-phosphate + Nicotinamide adenine dinucleotide phosphate - reduced -> N2-Acetyl-L-aminoadipate semialdehyde + Nicotinamide adenine dinucleotide phosphate + hydrogenphosphate  (cytosol)
   Genes: WP_002478206.1 or SLUG_RS07475

2. N2-(D-1-carboxylethyl)-L-lysine:NADP+ oxidoreductase (L-lysine-forming)
   Water + Lysopine + Nicotinamide adenine dinucleotide phosphate <-> proton + L-lysine + Nicotinamide adenine dinucleotide phosphate - reduced + Pyruvate  (cytosol)
   Genes: proC or SLUG_RS07100

3. lysine decarboxylase, EC 4.1.1.18
   proton + L-lysine -> 1,5-Diaminopentane + Carbon dioxide  (cytosol)
   Genes: SLUG_RS11750

4. 4-hydroxy-tetrahydrodipicolinate synthase
   L-Aspartate 4-semialdehyde + Pyruvate <-> 4-hydroxy-tetrahydrodipicolinate + Water + proton  (cytosol)
   Genes: 1034809.4.1469.peg

5. 4-hydroxy-tetrahydrodipicolinate reductase
   4-hydroxy-tetrahydrodipicolinate + proton + Nicotinamide adenine dinucleotide - reduced <-> Water + Nicotinamide adenine dinucleotide + 2,3,4,5-Tetrahydrodipicolinate  (cytosol)
   Genes: 1034809.4.1470.peg

6. L,L-diaminopimelate aminotransferase (irreversible)
   L-glutamate + Water + proton + 2,3,4,5-Tetrahydrodipicolinate -> LL-2,6-Diaminoheptanedioate + 2-Oxoglutarate  (cytosol)
   Genes: 1034809.4.1471.peg

7. diaminopimelate epimerase, EC 5.1.1.7
   LL-2,6-Diaminoheptanedioate <-> meso-2,6-Diaminoheptanedioate  (cytosol)
   Genes: SLUG_RS07500

8. diaminopimelate decarboxylase, EC 4.1.1.20
   meso-2,6-Diaminoheptanedioate + proton -> Carbon dioxide + L-lysine  (cytosol)
   Genes: 1034809.4.1231_21.peg or 1034809.4.1547_21.peg

9. Acetyl-L,L-diaminopimelate aminotransferase, EC 2.6.1.-
   2-Oxoglutarate + N6-Acetyl-LL-2,6-diaminoheptanedioate <-> N Acetyl L 2 amino 6 oxopimelate + L-glutamate  (cytosol)
   Genes: 1034809.4.1472.peg or 1034809.4.2245.peg

10. N6-(L-1,3-Dicarboxypropyl)-L-lysine:NAD+ oxidoreductase
   Water + Nicotinamide adenine dinucleotide + L-saccharopinate(1-) <-> L-allysine + L-glutamate + proton + Nicotinamide adenine dinucleotide - reduced  (cytosol)
   Genes: WP_002478455.1

11. D-2,6-Diaminohexanoic acid 5,6-aminomutase
   D-lysine <-> 2,5-Diaminohexanoate  (cytosol)
   Genes: WP_002477971.1

12. N-acetyl-L,L-diaminopimelate deacetylase irreversible
   Water + N6-Acetyl-LL-2,6-diaminoheptanedioate -> LL-2,6-Diaminoheptanedioate + Acetate  (cytosol)
   Genes: 1034809.4.1473_18.peg

13. D-Lysine:2-oxocarboxylate aminotransferase
   2-Oxocarboxylate + D-lysine <-> 6-amino-2-oxohexanoic acid + D-Amino acid + proton  (cytosol)
   Genes: WP_014533289.1